Exchange and demand reactions in Clostridium paraputrificum AGR2156
Subsystem of EMBL GEMs Clostridium paraputrificum AGR2156, a genome-scale metabolic model of Clostridium paraputrificum AGR2156. It holds 158 reactions.

Boundary reactions, extracellular space, both ways: (S)-Propane-1,2-diol; D-Glucose; H2O; 2',3'-Cyclic AMP; 2',3'-Cyclic CMP; 2',3'-Cyclic GMP; H+; 2 Hydroxymethyl phenol; 2-Phosphoglycolate; L-Leucine; 3-Oxoadipate; L-Alanine; Chloride; 5-Methylthio-D-ribose; 6-Phospho-D-gluconate; L-Arabinose; Alpha-L-Arabinan (3 subunits); 4-Aminobutanoate; Acetaldehyde; N-Acetyl-D-glucosamine; Acetate; Choline; Phosphate; Riboflavin; Adenosine; Ammonium; Adenine; Agmatine; L-Malate; D-Alanyl-D-alanine; D-Alanine; L-Glutamine; L-Serine; L-Threonine; L-Arginine; Cys-Gly; Maltose; Maltotriose; D Arabinose; Fe3+; Arbutin; L-Lysine; Ornithine; L-Aspartate; Potassium; L-Proline; Cellobiose; Methanol; Alpha Methyl D glucoside; Beta Methylglucoside; Butyrate (n-C4:0); Benzoate; Calcium; 1,5-Diaminopentane; Choline sulfate; Citrate; Magnesium; Mn2+; Co2+; Zinc; Succinate; Formate; CO2; Cytosine; Cu2+; O2; L-Glutamate; Cytidine; Deoxyadenosine; Deoxycytidine; 2-Dehydro-3-deoxy-D-gluconate; D-Lactate; Deoxyribose; Deoxyuridine; Ethanol; H2; Fe2+; Folate; D-Fructose; L-Fucose; Fumarate; Sn-Glycero-3-phosphoethanolamine; Glycerophosphoglycerol; D-Galactose; D-Glucosamine; D-Glucuronate; Glycerol 3-phosphate; Glycine betaine; Glycolate; Glycogen; Glycerol; Guanosine; Guanine; Hydrogen sulfide; Protoheme; 4-Hydroxyphenylacetate; Hydroquinone; Hypoxanthine; Hexanoate (n-C6:0); Taurine; Indole 3 acetaldehyde; L-Isoleucine; Lactose; L-Lactate; Laminaribiose; Laminarin (n=30 repeat units, beta -1,3 glc); Maltoheptaose; D-Mannose; 2(alpha-D-Mannosyl)-D-glycerate; Two linked disacharide pentapeptide murein units (uncrosslinked, middle of chain); Two disacharide linked murein units, pentapeptide crosslinked tetrapeptide (A2pm->D-ala) (middle of chain); Two disacharide linked murein units, pentapeptide corsslinked tripeptide (A2pm->A2pm) (middle of chain); Three linked disacharide pentapeptide murein units (uncrosslinked, middle of chain); Three disacharide linked murein units (pentapeptide crosslinked tetrapeptide (A2pm->D-ala) tetrapeptide corsslinked tetrapeptide (A2pm->D-ala)) (middle of chain); Two disacharide linked murein units, tetrapeptide corsslinked tetrapeptide (A2pm->D-ala) (middle of chain); Three disacharide linked murein units (tetrapeptide crosslinked tetrapeptide (A2pm->D-ala) & tetrapeptide corsslinked tetrapeptide (A2pm->D-ala)) (middle of chain); Two linked disacharide pentapeptide and tetrapeptide murein units (uncrosslinked, middle of chain); Two linked disacharide tetrapeptide murein units (uncrosslinked, middle of chain); Two linked disacharide tetrapeptide and tripeptide murein units (uncrosslinked, middle of chain); Two linked disacharide pentapeptide and tripeptide murein units (uncrosslinked, middle of chain); L-Methionine; L methionine R oxide; Molybdate; Undecaprenyl-diphospho-N-acetylmuramoyl-(N-acetylglucosamine)-L-ala-D-glu-meso-2,6-diaminopimeloyl-D-ala-D-ala; Undecaprenyl diphosphate; Methanesulfonate; Nitrous oxide; Nitrogen; Nicotinamide; Nitrite; Nitrate; Nitric oxide; Uridine; L Ornithine; Propionate (n-C3:0); Pullulan (n=1200 repeat units, alpha-1,4 and alph-1,6 bounds); Pyruvate; Sulfate; L-Tryptophan; L-Valine; Raffinose; Ribitol; Spermidine; Salicin; Sulfur; Sucrose; Thymidine; Thymine; Toluene; Trehalose.

Boundary reactions, extracellular space, both ways: Undecaprenyl phosphate; Uracil; Xanthine.

Boundary reactions, cytosol, leaves the system: 4-Hydroxy-benzyl alcohol; 5'-deoxyribose; Bis-molybdopterin guanine dinucleotide; 4-hydroxy-5-methyl-3(2H)-furanone; Siroheme.